One subsystem of AUG25_reduced_model_CF_WT_P4_Bio142 (LewisLabUCSD/iCHO3K), a genome-scale metabolic model of an organism or community that the file does not name: 93 reactions and 501 genes.

reaction | equation | compartment | EC | gene rule | PMID
thiosulfate cyanide transsulfurase | H+ + thiosulfate + hydrogen cyanide <=> sulfurous acid + thiocyanate | mitochondrion | - | Tst | -
Cyanide sulfurtransferase, mitochondrial | thiosulfate + hydrogen cyanide <=> H+ + sulfite + thiocyanate | mitochondrion | 2.8.1.1 | Tst | -
Pyruvate dehydrogenase (lipoamide) | pyruvate + H+ + lipoamide c8h15nos2 => co2 + s-acetyldihydrolipoamide | mitochondrion | 1.2.4.1 | Pdhx and (Pdha1 or LOC100772790) and Pdhb | -
Pyruvate dehydrogenase (dihydrolipoamide acetyltransferase) | CoA + s-acetyldihydrolipoamide => acetyl-coa + dihydrolipoamide c8h17nos2 | mitochondrion | 2.3.1.12, 2.3.1.168 | Dlat | -
Oxoglutarate dehydrogenase (dihydrolipoamide S-succinyltransferase) | succinyl-coa + dihydrolipoamide c8h17nos2 <=> CoA + s-succinyldihydrolipoamide | mitochondrion | 2.3.1.61 | Dlst | -
2-oxoglutarate dehydrogenase E1 component | lipoamide c8h15nos2 + 3-carboxy-1-hydroxypropyl-thpp <=> thiamine diphosphate + s-succinyldihydrolipoamide | mitochondrion | 1.2.4.2 | Ogdh or Ogdhl or Dhtkd1 | -
2-oxoglutarate dehydrogenase E1 component | H+ + 2-oxoglutarate + thiamine diphosphate => co2 + 3-carboxy-1-hydroxypropyl-thpp | mitochondrion | 1.2.4.2 | Ogdh or Ogdhl or Dhtkd1 | -
isocitrate dehydrogenase (NAD) | NAD+ + isocitrate <=> H+ + NADH + oxalatosuccinate(3-) | mitochondrion | - | Idh3a and Idh3b and Idh3g | -
oxalosuccinate carboxy-lyase (mitochondrial) | H+ + oxalatosuccinate(3-) <=> 2-oxoglutarate + co2 | mitochondrion | 1.1.1.42 | Idh2 or LOC100764431 | -
2-oxoglutarate:[dihydrolipoyllysine-residue succinyltransferase]-lipoyllysine 2-oxidoreductase (decarboxylating, acceptor-succinylating) EC:1.2.4.2 | H+ + 2-oxoglutarate + lipoamide c8h15nos2 => co2 + s-succinyldihydrolipoamide | mitochondrion | 1.2.4.2 | Ogdh | -
Isocitrate:NADP+ oxidoreductase (decarboxylating) Citrate cycle (TCA cycle) EC:1.1.1.42 | NADP+ + isocitrate <=> H+ + NADPH + oxalatosuccinate(3-) | mitochondrion | 1.1.1.42 | Idh1 or Idh2 | -
Citrate oxaloacetate-lyase ((pro-3S)-CH2COO- -->acetate) Citrate cycle (TCA cycle) EC:4.1.3.6 | citrate => oxaloacetate + acetate | mitochondrion | 4.1.3.6 | Clybl | -
Glyceraldehyde oxidoreductase (NADP), mitochondrial | NADP+ + glycerol => H+ + NADPH + d-glyceraldehyde | mitochondrion | 1.1.1.2, 1.1.1.21, 1.1.1.372 | Akr1a1 or Akr1b1 | -
Alcohol dehydrogenase (glycerol), mitochondria | h2o + NAD+ + d-glyceraldehyde => 2 H+ + NADH + d-glycerate | mitochondrion | 1.2.1.3 | LOC100757658 or Aldh2 or Aldh1b1 or Aldh9a1 or Aldh7a1 | -
ATP:(R)-glycerate 3-phosphotransferase Glycine, serine and threonine metabolism EC:2.7.1.31 | atp c10h12n5o13p3 + d-glycerate => H+ + adp c10h12n5o10p2 + 3-phospho-d-glycerate | mitochondrion | 2.7.1.31 | Glyctk | -
Aconitate decarboxylase | co2 + itaconate c5h4o4 <=> H+ + cis-aconitate | mitochondrion | - | Acod1 | -
alcohol dehydrogenase (methanol) | NAD+ + methanol <=> H+ + NADH + formaldehyde | cytosol | 1.1.1.244 | LOC100767633 or LOC100756617 or LOC100760081 or LOC100767061 or Adh7 or Adh5 or Adhfe1 or LOC100773005 | -
S-(hydroxymethyl)glutathione synthase | reduced glutathione + formaldehyde <=> s-(hydroxymethyl)glutathione(1-) | cytosol | - | - | -
S-(hydroxymethyl)glutathione dehydrogenase | NAD+ + s-(hydroxymethyl)glutathione(1-) <=> H+ + NADH + s-formylglutathione | cytosol | - | Adh5 | -
ATPase | h2o + atp c10h12n5o13p3 => H+ + adp c10h12n5o10p2 + phosphate | peroxisome | - | Atad1 | -
catalase A, peroxisomal | 2 hydrogen peroxide => 2 h2o + o2 | peroxisome | 1.11.1.21, 1.11.1.6 | Cat | -
DNA (cytosine-5-)-methyltransferase | s-adenosyl-l-methionine + dna cytosine <=> s-adenosyl-l-homocysteine + dna 5-methylcytosine + H+ | nucleus | 2.1.1.37 | LOC100760192 or LOC100751727 | -
flavin reductase (NADPH) | H+ + NADPH + FAD => NADP+ + FADH2 | cytosol | 1.5.1.30, 1.5.1.45 | Blvrb or Blvra | -
NADH:ferricytochrome-b5 oxidoreductase | NADH + 2 ferricytochrome b5 => H+ + NAD+ + 2 ferrocytochrome b5 | endoplasmic reticulum | - | LOC100773531 or LOC100752211 or LOC100765093 | -
NADPH:ferricytochrome-b5 oxidoreductase | NADPH + 2 ferricytochrome b5 => H+ + NADP+ + 2 ferrocytochrome b5 | endoplasmic reticulum | - | LOC100760537 | -
Ferredoxin:NADP+ Oxidoreductase | H+ + NADP+ + 2 reduced <=> NADPH + 2 oxidized | mitochondrion | - | Fdxr | -
Propanoate:CoA Synthase | atp c10h12n5o13p3 + 2 H+ + propionate (n-c3:0) => diphosphate + propinol adenylate | cytosol | - | Acss3 or Acss2 or Acss1 | -
Propinol adenylate:CoA ligase (AMP-forming) | CoA + propinol adenylate <=> amp c10h12n5o7p + 2 H+ + propanoyl-coa | cytosol | - | Acss2 or Aacs | -
Propanoate:CoA Synthase, mitochondrial | 2 H+ + atp c10h12n5o13p3 + propionate (n-c3:0) => diphosphate + propinol adenylate | mitochondrion | - | Acss3 or Acss2 or Acss1 | -
Propinol adenylate:CoA ligase (AMP-forming) | CoA + propinol adenylate <=> 2 H+ + propanoyl-coa + amp c10h12n5o7p | mitochondrion | - | Acss2 or Aacs | -
Propanoyl Coenzyme A: (Acceptor) 2, 3-Oxidoreductase | ubiquinone-10 + propanoyl-coa => ubiquinol-10 + acryloyl-coa(4-) | mitochondrion | - | Acadm | -
inorganic triphosphatase | h2o + inorganic triphosphate => H+ + diphosphate + phosphate | cytosol | 3.6.1.25 | - | -
inorganic diphosphatase, endoplasmic reticulum | h2o + diphosphate => H+ + 2 phosphate | endoplasmic reticulum | 3.6.1.1 | G6pc2 or G6pc3 or G6pc1 | -
inorganic diphosphatase, nuclear | h2o + diphosphate => H+ + 2 phosphate | nucleus | 3.6.1.1 | Lhpp | -
Peroxidase (multiple substrates) | hydrogen peroxide + methanol => 2 h2o + formaldehyde | cytosol | 1.11.1.21, 1.11.1.6, 1.11.1.7 | Prdx6 or Epx | -
R group phosphotase 3 | atp c10h12n5o13p3 + CoA + r total 3 position => amp c10h12n5o7p + diphosphate + rtotal3coa c | cytosol | - | - | -
Acetate:CoA ligase (AMP-forming) Pyruvate metabolism EC:6.2.1.1 | atp c10h12n5o13p3 + H+ + acetate => diphosphate + acetyl adenylate | cytosol | 6.2.1.1 | Acss2 or Acss1 | -
Acetyl adenylate:CoA ligase (AMP-forming) Pyruvate metabolism EC:6.2.1.1 | CoA + acetyl adenylate => amp c10h12n5o7p + H+ + acetyl-coa | cytosol | 6.2.1.1 | Acss2 or Acss1 | -
Succinyl Coenzyme A:Glycine C-Succinyl-Transferase (Decarboxylating) | glycine + succinyl-coa <=> CoA + 2-amino-3-oxoadipate | mitochondrion | - | Alas1 or Alas2 | -
Succinyl Coenzyme A:Glycine C-Succinyl-Transferase (Decarboxylating) | H+ + 2-amino-3-oxoadipate <=> co2 + 5-amino-4-oxopentanoate | mitochondrion | - | Alas1 or Alas2 | -
citrate hydro-lyase Citrate cycle (TCA cycle) / Glyoxylate and dicarboxylate metabolism EC:4.2.1.4 | citrate <=> h2o + cis-aconitate(3-); (1z)-prop-1-ene-1,2,3-tricarboxylat | mitochondrion | - | Aco2 or Aco1 | -
isocitrate hydro-lyase Citrate cycle (TCA cycle) / Glyoxylate and dicarboxylate metabolism EC:4.2.1.3 | isocitrate <=> h2o + cis-aconitate(3-); (1z)-prop-1-ene-1,2,3-tricarboxylat | mitochondrion | - | Aco2 or Aco1 | -
Lactose 6-phosphate galactohydrolase | h2o + lactose-6p <=> phosphate + lactose c12h22o11 | extracellular space | - | Glb1 | -
Alcohol dehydrogenase (glycerol) | h2o + NAD+ + d-glyceraldehyde => 2 H+ + NADH + d-glycerate | cytosol | - | LOC100757658 or Aldh2 or Aldh1b1 or Aldh9a1 or Aldh7a1 | -
Phosphofructokinase (s7p) | atp c10h12n5o13p3 + sedoheptulose 7-phosphate => H+ + adp c10h12n5o10p2 + sedoheptulose 1,7-bisphosphate(4-) | cytosol | - | Pfkp or Pfkl or Pfkm | -
Sedoheptulose 1,7-bisphosphate:D-glyceraldehyde-3-phosphate-lyase | sedoheptulose 1,7-bisphosphate(4-) <=> dihydroxyacetone phosphate + d-erythrose 4-phosphate | cytosol | - | Aldoa or Aldob or Aldoc | -
Phosphofructokinase (s7p:UTP) | Uridine 5'-triphosphate + sedoheptulose 7-phosphate => H+ + udp c9h11n2o12p2 + sedoheptulose 1,7-bisphosphate(4-) | cytosol | - | Pfkp or Pfkl or Pfkm | -
Isocitrate:NADP+ oxidoreductase (decarboxylating) Citrate cycle (TCA cycle) EC:1.1.1.42 | isocitrate + NADP+ <=> H+ + NADPH + oxalatosuccinate(3-) | peroxisome | 1.1.1.42 | Idh1 or Idh2 | -
oxalosuccinate carboxy-lyase (peroxisomal) | H+ + oxalatosuccinate(3-) <=> 2-oxoglutarate + co2 | peroxisome | 1.1.1.42 | Idh1 or LOC100761102 | -
Aldehyde:NADP+ oxidoreductase Phenylalanine metabolism EC:1.2.1.5 | h2o + NADP+ + phenylacetaldehyde <=> 2 H+ + NADPH + phenylacetic acid | mitochondrion | 1.2.1.19, 1.2.1.5 | Aldh1b1 or Aldh2 or Aldh4a1 or Aldh5a1 or Aldh6a1 or LOC100755596 or LOC100757371 or Aldh1a3 | -
Aldehyde dehydrogenase (phenylacetaldehyde, NAD) | h2o + NAD+ + phenylacetaldehyde <=> 2 H+ + NADH + phenylacetic acid | mitochondrion | 1.2.1.39, 1.2.1.5 | Aldh1a3 or LOC100755596 or LOC100761706 or LOC100768654 or LOC100757658 or LOC100757371 or LOC100768367 or Aldh7a1 or Aldh9a1 or Aldh3b2 or Aldh1a2 or LOC100756470 or Aldh8a1 | -
Galactosylglycerol galactohydrolase | h2o + galactosylglycerol <=> d-galactose + glycerol | extracellular space | 3.2.1.22 | Gla | -
3,4-Dihydroxymandelaldehyde:NAD+ oxidoreductase Tyrosine metabolism EC:1.2.1.5 | h2o + NAD+ + 3,4-dihydroxymandelaldehyde <=> 2 H+ + NADH + 3,4-dihydroxymandelate | mitochondrion | 1.2.1.5 | Aldh2 or LOC100757371 or Aldh1b1 or LOC100755596 or Aldh1a3 | -
3,4-Dihydroxymandelaldehyde:NADP+ oxidoreductase Tyrosine metabolism EC:1.2.1.5 | h2o + NADP+ + 3,4-dihydroxymandelaldehyde <=> 2 H+ + NADPH + 3,4-dihydroxymandelate | mitochondrion | 1.2.1.5 | LOC100755596 or LOC100757371 or Aldh3b2 or Aldh1a3 | -
3-Methoxy-4-hydroxyphenylacetaldehyde:NAD+ oxidoreductase | h2o + NAD+ + 3-methoxy-4-hydroxyphenylacetaldehyde <=> 2 H+ + NADH + homovanillate | mitochondrion | 1.2.1.5 | LOC100755596 or LOC100757371 or Aldh3b2 or Aldh1a3 | -
3-Methoxy-4-hydroxyphenylacetaldehyde:NADP+ oxidoreductase Tyrosine metabolism EC:1.2.1.5 | h2o + NADP+ + 3-methoxy-4-hydroxyphenylacetaldehyde <=> 2 H+ + NADPH + homovanillate | mitochondrion | - | Aldh2 or LOC100757371 or Aldh1b1 or LOC100755596 or Aldh1a3 | -
3-Methoxy-4-hydroxyphenylglycolaldehyde:NAD+ oxidoreductase Tyrosine metabolism EC:1.2.1.5 | h2o + NAD+ + 3-methoxy-4-hydroxyphenylglycolaldehyde <=> 2 H+ + NADH + 3-methoxy-4-hydroxymandelate | mitochondrion | 1.2.1.5 | Aldh2 or LOC100757371 or Aldh1b1 or LOC100755596 or Aldh1a3 | -
3-Methoxy-4-hydroxyphenylglycolaldehyde:NADP+ oxidoreductase Tyrosine metabolism EC:1.2.1.5 | h2o + NADP+ + 3-methoxy-4-hydroxyphenylglycolaldehyde <=> 2 H+ + NADPH + 3-methoxy-4-hydroxymandelate | mitochondrion | 1.2.1.5 | Aldh2 or LOC100757371 or Aldh1b1 or LOC100755596 or Aldh1a3 | -
Formamidopyrimidine nucleoside triphosphate 7,8-8,9-dihydrolase | h2o + formamidopyrimidine nucleoside triphosphate <=> 5 H+ + formate + 2,5-diaminopyrimidine nucleoside triphosphate | cytosol | 3.5.4.16 | Gch1 | -
L-Proline: (Acceptor) Oxidoreductase | l-proline + ubiquinol-10 <=> 5 H+ + 1-pyrroline-5-carboxylate + ubiquinone-10 | mitochondrion | - | Prodh | -
RE0383 | NADP+ + l-gulonate <=> H+ + NADPH + d-glucuronate | cytosol | - | Akr1a1 or Akr1b1 | -
NAD(P)H quinone dehydrogenase 1 | H+ + NADPH + ubiquinone-10 => NADP+ + ubiquinol-10 | cytosol | - | Txnrd1 or Nqo1 | -
NAD(P)H quinone dehydrogenase 2 | H+ + NADH + ubiquinone-10 => NAD+ + ubiquinol-10 | cytosol | - | Txnrd1 or Nqo1 | -
2-Oxoadipate:lipoamde 2-oxidoreductase(decarboxylating and acceptor-succinylating) | H+ + lipoamide c8h15nos2 + 2 oxoadipate c6h6o5 => co2 + s-glutaryldihydrolipoamide | mitochondrion | 1.2.4.2 | Ogdh or Ogdhl or Dhtkd1 | -
Glutaryl-CoA:dihydrolipoamide S-succinyltransferase Lysine degradation EC:2.3.1.61 | CoA + s-glutaryldihydrolipoamide => dihydrolipoamide c8h17nos2 + glutaryl coenzyme a | mitochondrion | 2.3.1.61 | Dlst | -
(S)-Methylmalonate semialdehyde:NAD+ oxidoreductase | h2o + NAD+ + 2-methyl-3-oxopropanoate <=> 2 H+ + NADH + methylmalonate | cytosol | 1.2.1.3 | LOC100757658 or Aldh2 or Aldh1b1 or Aldh9a1 or Aldh7a1 | -
(S)-Methylmalonate semialdehyde:oxygen oxidoreductase | h2o + o2 + 2-methyl-3-oxopropanoate => H+ + hydrogen peroxide + methylmalonate | cytosol | 1.2.3.1 | LOC100765484 or LOC113830655 | -
Spontaneous reaction | h2o + hydroxidodioxidosulfidosulfate(1-) => 2 H+ + sulfate + hydrosulfide | cytosol | - | - | -
[Pyruvate Dehydrogenase (Lipoamide)]-Phosphate Phosphohydrolase | h2o + [pyruvate dehydrogenase (acetyl-transferring)] phosphate => phosphate + [pyruvate dehydrogenase (acetyl-transferring)] | cytosol | - | Pdp1 or Pdp2 | -
ATP:[Pyruvate Dehydrogenase (Lipoamide)] Phosphotransferase | atp c10h12n5o13p3 + [pyruvate dehydrogenase (acetyl-transferring)] => H+ + adp c10h12n5o10p2 + [pyruvate dehydrogenase (acetyl-transferring)] phosphate | cytosol | - | Pdk4 or Pdk2 or Pdk3 or Pdk1 | -
Non-Specific Serine/Threonine Protein Kinase | atp c10h12n5o13p3 + protein => adp c10h12n5o10p2 + phosphoprotein | cytosol | - | Camkk1 or Prkar2b or Map3k14 or Map3k9 or Cdkl3 or Mark4 or Cdkl5 or Camk1g or Dyrk4 or Map4k3 or Clk1 or Prkch or Vrk2 or Map2k3 or Dapk2 or Trio or Mapk9 or Eif2ak2 or Cdk14 or Camk2b or Riok2 or Cdk17 or Wnk1 or Hipk2 or Pkn2 or Map2k4 or Slk or Prkcq or Cdk13 or LOC100756860 or Rock1 or Mast4 or Mapk6 or Tesk2 or Csnk2a2 or Map4k4 or LOC100773612 or Myo3b or Prkaca or Rps6ka6 or Speg or Mark2 or Stk10 or Map3k13 or Nuak1 or Mark3 or Map2k7 or Pak3 or Araf or Mok or Stk17b or Ulk2 or Map3k4 or Mast2 or Eif2ak1 or Nlk or Aurka or Mapkapk5 or Irak3 or Map3k20 or Trpm7 or Map3k1 or LOC100757928 or Srpk1 or Cdc7 or Mast3 or Mknk2 or Mapk1 or Cdkl1 or Vrk1 or Rps6ka5 or Sgk2 or Stk4 or Csnk2a1 or Pak5 or Riok3 or Pim2 or Cdk16 or Stk24 or Mapk3 or Sgk3 or Ripk2 or Ikbkb or Stk3 or Map4k1 or Dmpk or Vrk3 or Aurkc or Dyrk1b or Akt2 or Prkd2 or Mast1 or Cdk6 or Prkag2 or Limk1 or Tgfbr1 or Tesk1 or Mapk8 or Bmpr1a or Map3k8 or Prkar1a or LOC100771767 or LOC100754361 or Hipk3 or Camkk2 or Mak or Mapk14 or Stk38 or Cilk1 or Prpf4b or Ttk or Cert1 or Clk4 or Csnk1a1 or Prkar2a or Mapkapk3 or Acvr2b or Nek4 or Acvr1 or Stk16 or Pask or Stk25 or Prkd3 or Aak1 or Mark1 or Akt3 or Cdk18 or Nek2 or Rps6ka1 or Stk11 or Sgk1 or Trpm6 or Nek6 or Nek9 or Mastl or Acvr2a or Cit or Pkn1 or Cdk2 or Acvr1c or Riok1 or Gtf2f1 or Stk35 or Wnk4 or Prkcg or Map2k2 or Dyrk2 or Pkmyt1 or Eif2ak4 or Ripk3 or Prkcsh or Stk33 or Pak4 or Map3k10 or Pnck or Lats1 or Prkab2 or Raf1 or Prkaa1 or Cdk8 or Dstyk or Dclk1 or Csnk1g2 or Cdk7 or Irak2 or Camk1 or Rock2 or Ern2 or Stk26 or Taok3 or Srpk2 or Map3k7 or Amhr2 or Acvr1b or Nek3 or Rps6kc1 or Cdk9 or Prpf4 or Ripk1 or Nek1 or Map2k5 or LOC100758984 or Cdk15 or LOC100774629 or Cdkl2 or Acvrl1 or Map3k12 or Tssk4 or Pdpk1 or Mink1 or Csnk1d or Mapk4 or Hunk or Akt1 or Plk4 or Map3k6 or Prkacb or Ikbke or Dyrk3 or Map3k21 or Cdc42bpa or Plk2 or Mylk4 or Tlk2 or Cask or Taf1 or Camk2g or Pak1 or LOC100754226 or Chek1 or Taok2 or Lats2 or Csnk1g3 or Nek7 or Uhmk1 or Camk4 or Stk32b or Prkca or Lrrk1 or Tnik or Cdk19 or Cdk20 or Mapk13 or LOC100754771 or Smg1 or Dyrk1a or Braf or Pink1 or Pskh1 or LOC100757073 or LOC100757365 or Pkn3 or Taok1 or Sik3 or Nek8 or Rps6ka4 or Prkaa2 or Tssk3 or Mapkapk2 or Hipk1 or Stk36 or Tgfbr2 or Nuak2 or Prkci or Snrk or Prkcd or Cdk5 or Fastk or Wnk2 or Melk or Stk32c or Ilk or Wee1 or Mapk7 or Prkcb or Plk1 or Cdk12 or Dapk3 or Ulk4 or Map4k2 or Pbk or Mlkl or Stk32a or Bub1 or Map3k2 or Sik2 or Cdk1 or Dclk2 or Prkce or Cdc42bpg or Eif2ak3 or Mos or Map3k11 or Plk3 or Brsk2 or Atr or Rps6kb2 or Clk2 or Ulk1 or Rps6ka3 or Ern1 or Gak or Aurkb or Clk3 or Pak2 or Map3k15 or Mapk15 or Aatk or Limk2 or Camk1d or Ripk4 or LOC100770091 or Chek2 or Prkx or Irak1 or Prkd1 or Srpk3 or Cdk10 or Mapk11 or Bcr or Mapk12 or Prkar1b or Sbk1 or Stk31 or Pik3r4 or Wnk3 or Dapk1 or Nek5 or Map3k5 or Irak4 or Pim3 or Tlk1 or Stk39 or Cdc42bpb or Map3k3 or Bmpr2 or Stk19 or Csnk2b or Cdkl4 or Tssk2 or Stk38l or Tssk1b or Chuk or LOC100766643 or Wee2 or LOC100773089 or Cdk3 | -
Phosphoprotein Phosphohydrolase | h2o + phosphoprotein => phosphate + protein | cytosol | - | LOC100761879 or Phlpp2 or Ctdp1 or Ppp2r3a or Ppp2r2c or LOC100760949 or Dusp12 or Phlpp1 or Ssh1 or Ppef1 or Ppm1f or Cdkn3 or Ppm1a or Ppp2cb or Ppp3cb or Ptpmt1 or Dusp16 or Epm2a or Dusp22 or Ppm1g or Ppp6c or Ppp1r3c or Dusp1 or Dusp4 or Ppp3cc or Rpap2 or Styxl1 or Dusp9 or Ppp1r1b or Ilkap or Dusp26 or Ppp1r1a or Ppp2r1b or Ppm1b or Dusp5 or LOC100752571 or Dusp6 or Ssh2 or Dusp10 or Dusp11 or Ctdsp1 or Ctdspl or Dusp15 or Ppp4c or Ppp1r3a or Ppp2r2b or Dusp2 or Dusp23 or Dusp14 or Dusp19 or Ppm1k or Dusp7 or Ppm1m or Ublcp1 or Dusp18 or Ppm1d or Ppp1ca or Ssh3 or Ppm1e or Ctdsp2 or Ppp1r2 or Dusp8 or Dusp28 or Dusp29 or LOC100755361 or Styxl2 or Ppp1cb or Ppp3r1 or Ppp2r2a or Pgam5 | -
NADH:Ferricytochrome-B5 Oxidoreductase | NADH + 2 ferricytochrome b5 => H+ + NAD+ + 2 ferrocytochrome b5 | cytosol | - | LOC100773531 or LOC100752211 or LOC100765093 | -
Steroyl Coenzyme A, Hydrogen-Donor:Oxygen Oxidoreductase Polyunsaturated Fatty Acid Biosynthesis | 2 H+ + o2 + stearoyl-coa (n-c18:0coa) + 2 ferrocytochrome b5 => 2 h2o + octadecenoyl-coa (n-c18:1coa) + 2 ferricytochrome b5 | cytosol | - | LOC100750890 or Scd5 | -
EC:2.3.1.26 | chsterol c + palmitoyl-coa (n-c16:0coa) => CoA + cholesterol-ester-palm | endoplasmic reticulum | - | Soat1 or Soat2 | -
EC:3.1.1.13 | h2o + cholesterol-ester-palm => H+ + chsterol c + hexadecanoate (n-c16:0) | endoplasmic reticulum | - | Lipa or Cel | -
EC:2.3.1.26 | chsterol c + trans-hexadec-2-enoyl-coa => CoA + cholesterol-ester-palmn | endoplasmic reticulum | - | Soat1 or Soat2 | -
EC:3.1.1.13 | h2o + cholesterol-ester-palmn => H+ + chsterol c + hexadecenoate (n-c16:1) | endoplasmic reticulum | - | Lipa or Cel or Soat1 or Soat2 | -
Sterol O-Acyltransferase | chsterol c + stearoyl-coa (n-c18:0coa) => CoA + cholest-5-en-3beta-yl octadecanoate | endoplasmic reticulum | - | Soat1 or Soat2 | -
Sterol Esterase | h2o + cholest-5-en-3beta-yl octadecanoate => H+ + chsterol c + octadecanoate (n-c18:0) | endoplasmic reticulum | - | Lipa or Cel | -
EC:2.3.1.26 | chsterol c + octadecenoyl-coa (n-c18:1coa) => CoA + cholesterol-ester-ol | endoplasmic reticulum | - | Soat1 or Soat2 | -
EC:3.1.1.13 | h2o + cholesterol-ester-ol => H+ + chsterol c + octadecenoate (n-c18:1) | endoplasmic reticulum | - | Soat1 or Soat2 or Lipa or Cel | -
EC:2.3.1.26 | chsterol c + linoleic coenzyme a => CoA + Cholesteryl linoleate | endoplasmic reticulum | - | Soat1 or Soat2 | -
EC:3.1.1.13 | h2o + Cholesteryl linoleate => H+ + chsterol c + Linoleic Acid | endoplasmic reticulum | - | Soat1 or Soat2 or Lipa or Cel | -
EC:2.3.1.26 | chsterol c + gamma-linolenoyl-coa => CoA + cholesterol-ester-ala | endoplasmic reticulum | - | Soat1 or Soat2 | -
EC:3.1.1.13 | h2o + cholesterol-ester-ala => H+ + chsterol c + alpha-linolenic acid, c18:3, n-3 | endoplasmic reticulum | - | Soat1 or Soat2 or Lipa or Cel | -
EC:2.3.1.26 | chsterol c + gamma-linolenoyl-coa => CoA + cholesterol-ester-gla | endoplasmic reticulum | - | Soat1 or Soat2 | -
EC:3.1.1.13 | h2o + cholesterol-ester-gla => H+ + chsterol c + gamma-linolenic acid | endoplasmic reticulum | - | Soat1 or Soat2 or Lipa or Cel | -
EC:2.3.1.26 | chsterol c + c20:4-coa => CoA + cholesteryl arachidonate, cholesterol-ester (20:4, delta 5,8,11,14) | endoplasmic reticulum | - | Soat1 or Soat2 | -
EC:3.1.1.13 | h2o + cholesteryl arachidonate, cholesterol-ester (20:4, delta 5,8,11,14) => H+ + chsterol c + arachidonic acid | endoplasmic reticulum | - | Soat1 or Soat2 or Lipa or Cel | -
EC:2.3.1.26 | chsterol c + 9-octadecenoyl-coa; cis-9-octadecenoyl-coa => CoA + cholesterol-ester-ol | endoplasmic reticulum | - | Soat1 or Soat2 | -
2-Deoxyuridine 5-Diphosphate:Oxidized-Thioredoxin 2-Oxidoreductase | h2o + dadp c10h12n5o9p2 + oxidized thioredoxin => adp c10h12n5o10p2 + reduced thioredoxin | mitochondrion | - | Rrm2b and Rrm1 and Rrm2 | -
NADPH:Oxidized-Thioredoxin Oxidoreductase | NADP+ + reduced thioredoxin => H+ + NADPH + oxidized thioredoxin | mitochondrion | - | Txnrd2 or Txnrd1 | -

Subsystem: UNASSIGNED